One subsystem of GCF_001423925 (apachecolab/GEM-Generation-Pipeline), a genome-scale metabolic model of an organism or community that the file does not name: 7 reactions and 9 genes.
The model file names no subsystems; reactions are grouped by the subsystem or pathway that their identifiers have in BiGG, VMH, KEGG or MetaCyc, so a group may be only a fragment of its pathway.

- Cellobiose 6 phosphate C12H21O14P + H2O → D-Glucose 6-phosphate + D-Glucose + 2 H+ in the cytosol. 6PHBG_2, encoded by WP_055967726.1.
- H2O + Maltose 6'-phosphate ⇌ D-Glucose 6-phosphate + D-Glucose in the cytosol. Maltose 6  phosphate glucosidase (EC 3.2.1.122), no gene assigned.
- Cellobiose + H2O ⇌ 2 D-Glucose in the cytosol. Beta-glucosidase (EC 3.2.1.21, 3.2.1.74), encoded by WP_023468233.1 or WP_055969765.1.
- H2O + Maltose → 2 D-Glucose in the cytosol. Alpha glucosidase (EC 3.2.1.20), encoded by WP_047392189.1 or WP_055967396.1 or WP_055968466.1.
- Maltose + Phosphate → Beta D Glucose 1 phosphate + D-Glucose in the cytosol. Maltose phosphorylase (EC 2.4.1.8), encoded by WP_055966965.1.
- Beta D Glucose 1 phosphate → D-Glucose 6-phosphate in the cytosol. PGMT_2, encoded by WP_023469308.1.
- Maltose + Phosphate → H2O + Maltose 6'-phosphate in the cytosol. MNXR86162, encoded by WP_055967165.1.

Genes: WP_055967726.1, WP_023468233.1, WP_055969765.1, WP_047392189.1, WP_055967396.1, WP_055968466.1, WP_055966965.1, WP_055967165.1, WP_023469308.1

Subsystem: Starch and sucrose metabolism